Pathway: Phosphotransferase system (PTS) - Alteromonas mediterranea 615
KEGG pathway amh02060
Organism: Alteromonas mediterranea 615 (Prokaryotes > Bacteria > other Gammaproteobacteria > Alteromonas)
Projected from a reference pathway through KEGG orthologs, so not all of it need apply to this organism.
Class: Environmental Information Processing > Membrane transport

Interactions and regulation (reference wiring, genes placed by orthology)
* Key: -> activation, -| inhibition, => induced expression, =| repressed expression, --- binding, -+- dissociation, ..> indirect effect, -/- lost interaction, ... state change.
* D-Glucose is linked to I633_07965 [crr] (relation type not given)
* I633_07965 [crr] is linked to D-Glucose 6-phosphate (relation type not given)
* Maltose/D-Glucose is linked to I633_07965 [crr] (relation type not given)
* I633_07965 [crr] is linked to Maltose 6'-phosphate/D-Glucose 6-phosphate (relation type not given)
* Arbutin/Salicin/Cellobiose is linked to I633_07965 [crr] (relation type not given)
* I633_07965 [crr] is linked to Arbutin 6-phosphate/Salicin 6-phosphate/6-Phospho-beta-D-glucosyl-(1,4)-D-glucose (relation type not given)
* Nitrogen is linked to I633_03975 [ptsN] (relation type not given)
* I633_03965 [ptsO] -> I633_03975 [ptsN] (phosphorylation)
* alpha,alpha-Trehalose is linked to I633_07965 [crr] (relation type not given)
* I633_07965 [crr] is linked to alpha,alpha'-Trehalose 6-phosphate (relation type not given)
* N-Acetylmuramate is linked to I633_07965 [crr] (relation type not given)
* I633_07965 [crr] is linked to N-Acetylmuramic acid 6-phosphate (relation type not given)

Genes
* I633_07965: hypothetical protein [K02777; EC 2.7.1.-]
* I633_03965: phosphocarrier protein NPR [K08485]
* I633_03975: nitrogen regulatory IIA protein [K02806; EC 2.7.1.-]
